SRR9206320.asm1 (Gibbons-Lab/2021_microbiome_course_data): Membrane Lipid Metabolism
Organism: an organism or community that the file does not name
38 reactions and 12 genes.
The model file names no subsystems; reactions are grouped by the subsystem or pathway that their identifiers have in BiGG, VMH, KEGG or MetaCyc, so a group may be only a fragment of its pathway.

reaction | equation | compartment | EC | gene rule | PMID
ACOAD2f: Acyl-CoA dehydrogenase (hexanoyl-CoA) | FAD + Hexanoyl-CoA (n-C6:0CoA) ⇌ FADH2 + Trans-Hex-2-enoyl-CoA | cytosol | 1.3.99.3 | k141_53_25 | -
ECOAH2: 3-hydroxyacyl-CoA dehydratase (3-hydroxyhexanoyl-CoA) | (S)-3-Hydroxyhexanoyl-CoA ⇌ H2O + Trans-Hex-2-enoyl-CoA | cytosol | 4.2.1.17, 4.2.1.74 | k141_219_5 | -
ACOAD3f: Acyl-CoA dehydrogenase (octanoyl-CoA) | FAD + Octanoyl-CoA (n-C8:0CoA) ⇌ FADH2 + Trans-Oct-2-enoyl-CoA | cytosol | 1.3.3.6, 1.3.8.7, 1.3.8.8, 1.3.99.-, 1.3.99.3 | k141_53_25 | -
ECOAH3: 3-hydroxyacyl-CoA dehydratase (3-hydroxyoctanoyl-CoA) | (S)-3-Hydroxyoctanoyl-CoA ⇌ H2O + Trans-Oct-2-enoyl-CoA | cytosol | 4.2.1.17, 4.2.1.74 | k141_219_5 | -
ACOAD4f: Acyl-CoA dehydrogenase (decanoyl-CoA) | Decanoyl-CoA (n-C10:0CoA) + FAD ⇌ Trans-Dec-2-enoyl-CoA + FADH2 | cytosol | 1.3.99.3 | k141_53_25 | -
ECOAH4: 3-hydroxyacyl-CoA dehydratase (3-hydroxydecanoyl-CoA) | (S)-3-Hydroxydecanoyl-CoA ⇌ Trans-Dec-2-enoyl-CoA + H2O | cytosol | 4.2.1.17, 4.2.1.74 | k141_219_5 | -
ACOAD5f: Acyl-CoA dehydrogenase (dodecanoyl-CoA) | Dodecanoyl-CoA (n-C12:0CoA) + FAD ⇌ Trans-Dodec-2-enoyl-CoA + FADH2 | cytosol | 1.3.3.6, 1.3.8.7, 1.3.8.8, 1.3.99.-, 1.3.99.3 | k141_53_25 | -
ECOAH5: 3-hydroxyacyl-CoA dehydratase (3-hydroxydodecanoyl-CoA) | (S)-3-Hydroxydodecanoyl-CoA ⇌ Trans-Dodec-2-enoyl-CoA + H2O | cytosol | 4.2.1.17, 4.2.1.74 | k141_219_5 | -
ACOAD6f: Acyl-CoA dehydrogenase (tetradecanoyl-CoA) | FAD + Tetradecanoyl-CoA (n-C14:0CoA) ⇌ FADH2 + Trans-Tetradec-2-enoyl-CoA | cytosol | 1.3.3.6, 1.3.8.7, 1.3.8.8, 1.3.8.9, 1.3.99.-, 1.3.99.3 | k141_53_25 | -
CTECOAI6: 3-cis-2-trans-enoyl-CoA isomerase | Tetradecenoyl-CoA (n-C14:1CoA) ⇌ Trans-Tetradec-2-enoyl-CoA | cytosol | 5.3.3.8 | k141_219_5 | -
ECOAH6: 3-hydroxyacyl-CoA dehydratase (3-hydroxytetradecanoyl-CoA) | (S)-3-Hydroxytetradecanoyl-CoA ⇌ H2O + Trans-Tetradec-2-enoyl-CoA | cytosol | 4.2.1.17, 4.2.1.74 | k141_219_5 | -
ACOAD8f: Acyl-CoA dehydrogenase (octadecanoyl-CoA) | FAD + Stearoyl-CoA (n-C18:0CoA) ⇌ FADH2 + Trans-Octadec-2-enoyl-CoA | cytosol | - | k141_53_25 | -
CTECOAI8: 3-cis-2-trans-enoyl-CoA isomerase | Octadecenoyl-CoA (n-C18:1CoA) ⇌ Trans-Octadec-2-enoyl-CoA | cytosol | 5.3.3.8 | k141_219_5 | -
ECOAH8: 3-hydroxyacyl-CoA dehydratase (3-hydroxyoctadecanoyl-CoA) | (S)-3-Hydroxyoctadecanoyl-CoA ⇌ H2O + Trans-Octadec-2-enoyl-CoA | cytosol | 4.2.1.134, 4.2.1.17 | k141_219_5 | -
CTECOAI7: 3-cis-2-trans-enoyl-CoA isomerase | Hexadecenoyl-CoA (n-C16:1CoA) ⇌ Trans-Hexadec-2-enoyl-CoA | cytosol | 5.3.3.8 | k141_219_5 | -
ACOAD7f: Acyl-CoA dehydrogenase (hexadecanoyl-CoA) | FAD + Palmitoyl-CoA (n-C16:0CoA) ⇌ FADH2 + Trans-Hexadec-2-enoyl-CoA | cytosol | 1.3.3.6, 1.3.8.7, 1.3.8.8, 1.3.8.9, 1.3.99.-, 1.3.99.3 | k141_53_25 | -
ECOAH7: 3-hydroxyacyl-CoA dehydratase (3-hydroxyhexadecanoyl-CoA) | (S)-3-Hydroxyhexadecanoyl-CoA ⇌ H2O + Trans-Hexadec-2-enoyl-CoA | cytosol | 4.2.1.17, 4.2.1.74 | k141_219_5 | -
HACD2i: 3-hydroxyacyl-CoA dehydrogenase (3-oxohexanoyl-CoA) | (S)-3-Hydroxyhexanoyl-CoA + NAD+ → 3-Oxohexanoyl-CoA + H+ + NADH | cytosol | 1.1.1.211, 1.1.1.35 | k141_149_78 | -
ACACT2r: Acetyl-CoA C-acyltransferase (butanoyl-CoA) (r) | Acetyl-CoA + Butanoyl-CoA ⇌ 3-Oxohexanoyl-CoA + CoA | cytosol | 2.3.1.16, 2.3.1.9 | - | -
HACD3i: 3-hydroxyacyl-CoA dehydrogenase (3-oxooctanoyl-CoA) | (S)-3-Hydroxyoctanoyl-CoA + NAD+ → 3-Oxooctanoyl-CoA + H+ + NADH | cytosol | 1.1.1.211, 1.1.1.35 | k141_149_78 | -
HACD4i: 3-hydroxyacyl-CoA dehydrogenase (3-oxodecanoyl-CoA) | (S)-3-Hydroxydecanoyl-CoA + NAD+ → 3-Oxodecanoyl-CoA + H+ + NADH | cytosol | 1.1.1.211, 1.1.1.35 | k141_149_78 | -
ACACT4r: Acetyl-CoA C-acyltransferase (octanoyl-CoA) (r) | Acetyl-CoA + Octanoyl-CoA (n-C8:0CoA) ⇌ 3-Oxodecanoyl-CoA + CoA | cytosol | 2.3.1.16, 2.3.1.9 | - | -
HACD5i: 3-hydroxyacyl-CoA dehydrogenase (3-oxododecanoyl-CoA) | (S)-3-Hydroxydodecanoyl-CoA + NAD+ → 3-Oxododecanoyl-CoA + H+ + NADH | cytosol | 1.1.1.211, 1.1.1.35 | k141_149_78 | -
HACD6i: 3-hydroxyacyl-CoA dehydrogenase (3-oxotetradecanoyl-CoA) | (S)-3-Hydroxytetradecanoyl-CoA + NAD+ → 3-Oxotetradecanoyl-CoA + H+ + NADH | cytosol | 1.1.1.211, 1.1.1.35 | k141_149_78 | -
HACD7i: 3-hydroxyacyl-CoA dehydrogenase (3-oxohexadecanoyl-CoA) | (S)-3-Hydroxyhexadecanoyl-CoA + NAD+ → 3-Oxohexadecanoyl-CoA + H+ + NADH | cytosol | 1.1.1.211, 1.1.1.35 | k141_149_78 | -
ACACT7r: Acetyl-CoA C-acyltransferase (tetradecanoyl-CoA) (r) | Acetyl-CoA + Tetradecanoyl-CoA (n-C14:0CoA) ⇌ 3-Oxohexadecanoyl-CoA + CoA | cytosol | 2.3.1.155, 2.3.1.16, 2.3.1.9 | - | -
HACD8i: 3-hydroxyacyl-CoA dehydrogenase (3-oxooctadecanoyl-CoA) | (S)-3-Hydroxyoctadecanoyl-CoA + NAD+ → 3-Oxooctadecanoyl-CoA + H+ + NADH | cytosol | 1.1.1.35 | k141_219_5 | -
ACACT8r: Acetyl-CoA acyltransferase (hexadecanoyl-CoA), (r) | 3-Oxooctadecanoyl-CoA + CoA ⇌ Acetyl-CoA + Palmitoyl-CoA (n-C16:0CoA) | cytosol | - | - | -
ACCOAC: Acetyl-CoA carboxylase | Acetyl-CoA + ATP + Bicarbonate → ADP + H+ + Malonyl CoA + Phosphate | cytosol | 6.4.1.2 | k141_108_13 or k141_208_9 or k141_223_50 or k141_223_52 or (k141_108_13 and k141_223_52) or (k141_223_50 and k141_223_52) or (k141_108_13 and k141_223_50 and k141_223_52) | -
MCOATA: Malonyl-CoA-ACP transacylase | Acyl carrier protein + Malonyl CoA ⇌ CoA + Malonyl-[acyl-carrier protein] | cytosol | 2.3.1.-, 2.3.1.0, 2.3.1.39, 2.3.1.85, 2.3.1.86 | k141_29_10 or (k141_216_31 and k141_29_10) | -
VCACT: Acetyl-CoA C-acyltransferase (3-oxovaleryl-CoA) | Acetyl-CoA + Propanoyl-CoA ⇌ 3-Ocopentanoyl-CoA + CoA | cytosol | - | - | -
HVCD: 3-hydroxyacyl-CoA dehydrogenase (3-hydroxyacyl-CoA dehydrogenase (3-oxovaleryl-CoA)) | 3-Ocopentanoyl-CoA + H+ + NADH ⇌ 3-Hydroxypentoyl-CoA + NAD+ | cytosol | - | k141_149_78 | -
VECOAH: 3-hydroxyacyl-CoA dehydratase (3-hydroxypentanoyl-CoA) | 3-Hydroxypentoyl-CoA ⇌ H2O + Pent-2-enoyl-CoA | cytosol | - | k141_219_5 | -
ACOAD1f: Acyl-CoA dehydrogenase (butanoyl-CoA) | Butanoyl-CoA + FAD → Crotonoyl-CoA + FADH2 | cytosol | 1.3.3.6, 1.3.8.1, 1.3.8.7, 1.3.99.-, 1.3.99.3 | k141_53_25 | -
ACOAD1fr: Acyl-CoA dehydrogenase (butanoyl-CoA) | Crotonoyl-CoA + FADH2 → Butanoyl-CoA + FAD | cytosol | - | k141_53_23 or k141_53_24 or k141_53_25 | -
ECOAH1: 3-hydroxyacyl-CoA dehydratase (3-hydroxybutanoyl-CoA) | (S)-3-Hydroxybutanoyl-CoA ⇌ Crotonoyl-CoA + H2O | cytosol | 4.2.1.150, 4.2.1.17, 4.2.1.55 | k141_219_5 | -
HACD1: 3-hydroxyacyl-CoA dehydrogenase (acetoacetyl-CoA) | Acetoacetyl-CoA + H+ + NADH ⇌ (S)-3-Hydroxybutanoyl-CoA + NAD+ | cytosol | 1.1.1.35 | k141_247_4 | -
HACD1i: 3-hydroxyacyl-CoA dehydrogenase (acetoacetyl-CoA) | (S)-3-Hydroxybutanoyl-CoA + NAD+ → Acetoacetyl-CoA + H+ + NADH | cytosol | 1.1.1.35 | k141_149_78 | -